One subsystem of 155615.5 (emmamglass/PATHGENN), a genome-scale metabolic model of Fusobacterium nucleatum: 55 reactions and 55 genes.
The model file names no subsystems; reactions are grouped by the subsystem or pathway that their identifiers have in BiGG, VMH, KEGG or MetaCyc, so a group may be only a fragment of its pathway.
Identifiers like nmv:NITMOv2_0338 are KEGG genes, often of other species, which seem to stand in for this genome's matching genes.

reaction | equation | compartment | EC | gene rule | PMID
Sulfate Adenylyltransferase | APS + PPi => Sulfate + ATP | cytosol | 2.7.7.4 | nmv:NITMOv2_0338 or asol:BEN76_08350 or azm:DM194_02820 or ate:Athe_1194 or pmob:HG718_01310 | -
Adenylylsulfate Kinase | ATP + APS <=> 3-phosphoadenylylsulfate + ADP + H+ | cytosol | 2.7.1.25 | nmv:NITMOv2_0338 or cer:RGRSB_0127 or azm:DM194_02820 or pmob:HG718_01310 | -
3.6.4.9-RXN | H2O + ATP => ADP + Phosphate + H+ | cytosol | 3.6.1.15, 3.6.1.3, 3.6.1.5 | fnt:HMPREF0405_01518 or mhw:ACT01_02145 or ccl:Clocl_2208 or ful:C4N20_00715 or saf:SULAZ_1426 or cfm:BJL90_02685 | -
Diphosphate 5-Phospho-Alpha-D-Ribosyltransferase | Guanine + PRPP => GMP + PPi + H+ | cytosol | 2.4.2.22, 2.4.2.7, 2.4.2.8 | fnc:HMPREF0946_01173 or syf:Synpcc7942_2454 or fnc:HMPREF0946_01024 or fnc:HMPREF0946_01819 | -
Guanylate Kinase | ATP + H+ + GMP <=> ADP + GDP | cytosol | 2.7.4.8 | fnc:HMPREF0946_01950 | -
1-(5'-Phosphoribosyl)-5-Amino-4-Imidazolecarboxamide:Pyrophosphate Phosphoribosyltransferase | 5-Amino-4-imidazolecarboxyamide + PRPP => AICAR + PPi + H+ | cytosol | 2.4.2.7 | fnc:HMPREF0946_01173 or syf:Synpcc7942_2454 or fnc:HMPREF0946_01819 | -
10-Formyltetrahydrofolate:5'-phosphoribosyl-5-amino-4- | 10-Formyltetrahydrofolate + AICAR <=> FAICAR + Tetrahydrofolate | cytosol | 2.1.2.3 | fnt:HMPREF0405_00786 | -
Phosphoribosylglycinamide Formyltransferase | 10-Formyltetrahydrofolate + GAR <=> H+ + Tetrahydrofolate + N-Formyl-GAR | cytosol | 2.1.2.2 | fnt:HMPREF0405_02074 | -
Phosphoribosylformylglycinamidine Synthase | H2O + ATP + L-Glutamine + N-Formyl-GAR => ADP + Phosphate + L-Glutamate + H+ + 5'-Phosphoribosylformylglycinamidine | cytosol | 6.3.5.3 | fus:HMPREF0409_00716 | -
Phosphoribosylformylglycinamidine Cyclo-Ligase | 5'-Phosphoribosylformylglycinamidine + ATP <=> AIR + ADP + Phosphate + H+ | cytosol | 6.3.3.1 | fnc:HMPREF0946_00452 | -
IMP 1,2-hydrolase (decyclizing) | FAICAR => IMP + H2O | cytosol | 2.1.2.3, 3.5.4.10 | fnt:HMPREF0405_00786 | -
IMP dehydrogenase | H2O + NAD + IMP <=> NADH + H+ + XMP | cytosol | 1.1.1.205 | fnt:HMPREF0405_02144 | -
Gmp Synthetase | ATP + NH3 + XMP => PPi + AMP + 3 H+ + GMP | cytosol | 6.3.4.1, 6.3.5.2 | fnu:FN1444 | -
GMP synthase | H2O + ATP + L-Glutamine + XMP => PPi + AMP + L-Glutamate + 3 H+ + GMP | cytosol | 6.3.5.2 | fnu:FN1444 | -
ADENYLOSUCCINATE-SYNTHASE-RXN | GTP + L-Aspartate + IMP => Phosphate + GDP + 2 H+ + Adenylosuccinate | cytosol | 6.3.4.4 | fnc:HMPREF0946_01666 | -
6-N-(1,2-dicarboxyethyl)AMP AMP-lyase | Adenylosuccinate <=> AMP + Fumarate | cytosol | 4.3.2.2 | fnc:HMPREF0946_00872 | -
6-N-(1,2-Dicarboxyethyl)Amp Amp-Lyase | SAICAR <=> Fumarate + AICAR | cytosol | 4.3.2.2 | fnc:HMPREF0946_00872 | -
APS:ATP adenylyltransferase | ATP + APS => Sulfate + H+ + AppppA | cytosol | 2.7.7.53 | pfi:PFC_04760 | -
Bis(5'-Nucleosyl)-Tetraphosphatase (Symmetrical) | AppppA + H2O <=> 2 ADP | cytosol | 3.6.1.41 | mht:D648_14340 or bbay:A4V04_08670 | -
ADP:ATP adenylyltransferase | ATP + ADP => Phosphate + H+ + AppppA | cytosol | 2.7.7.53 | pfi:PFC_04760 | -
Glutamine Ribosylpyrophosphate 5-Phosphate Amidotransferase | H2O + L-Glutamine + PRPP => 5-Phosphoribosylamine + PPi + L-Glutamate + H+ | cytosol | 2.4.2.14 | fnt:HMPREF0405_00783 | -
Phosphoribosylglycinamide Synthetase | ATP + Glycine + 5-Phosphoribosylamine => ADP + Phosphate + H+ + GAR | cytosol | 6.3.4.13 | fnc:HMPREF0946_00448 | -
GTP:pyruvate 2-O-phosphotransferase | GDP + Phosphoenolpyruvate + H+ <=> GTP + Pyruvate | cytosol | 2.7.1.40 | fnc:HMPREF0946_02061 | -
dATP:pyruvate O2-phosphotransferase | dGDP + Phosphoenolpyruvate + H+ <=> dGTP + Pyruvate | cytosol | 2.7.1.40 | fnc:HMPREF0946_02061 | -
dATP:pyruvate 2-O-phosphotransferase | dADP + Phosphoenolpyruvate + H+ <=> dATP + Pyruvate | cytosol | 2.7.1.40 | fnc:HMPREF0946_02061 | -
dGTP triphosphohydrolase | H2O + dGTP <=> Deoxyguanosine + Triphosphate + H+ | cytosol | 3.1.5.1 | acta:C1701_22355 or lvs:LOKVESSMR4R_01654 | -
2'-Deoxyguanosine 5'-triphosphate diphosphohydrolase | H2O + dGTP => dGMP + PPi + 2 H+ | cytosol | 3.6.1.-, 3.6.1.19 | cst:CLOST_0588 or ntr:B0W44_04475 | -
Dgmp Phosphotransferase | ATP + H+ + dGMP <=> ADP + dGDP | cytosol | 2.7.4.12, 2.7.4.8 | fnc:HMPREF0946_01950 | -
2'-Deoxyguanosine 5'-diphosphate:oxidized-thioredoxin | GDP + trdrd <=> H2O + dGDP + trdox | cytosol | 1.17.4.1 | psor:RSJ16_14285 or fus:HMPREF0409_02127 or fhw:RN87_02825 | -
2'-Deoxyadenosine 5'-diphosphate:oxidized-thioredoxin | ADP + trdrd <=> H2O + dADP + trdox | cytosol | 1.17.4.1 | psor:RSJ16_14285 or fus:HMPREF0409_02127 or fhw:RN87_02825 | -
Atp:Damp Phosphotransferase | dAMP + ATP + H+ <=> ADP + dADP | cytosol | 2.7.4.11, 2.7.4.3 | fnc:HMPREF0946_00759 | -
Adenylate Cyclase, Nucleus | ATP => cAMP + PPi + H+ | cytosol | 4.6.1.1 | sok:D0B54_20820 or ter:Tery_3412 or sulr:B649_05835 or txi:TH3_20805 | -
Adenosine 3',5'-Phosphate 5'-Nucleotidohydrolase, Nucleus | H2O + cAMP => AMP + H+ | cytosol | 3.1.4.17, 3.1.4.53 | barb:AOA66_0245 | -
Guanylate Cyclase, Nucleus | GTP => cGMP + PPi + H+ | cytosol | 4.6.1.1, 4.6.1.2 | sok:D0B54_20820 or ter:Tery_3412 or sulr:B649_05835 or txi:TH3_20805 | -
2'-Deoxyinosine-5'-triphosphate pyrophosphohydrolase | dITP + H2O => dIMP + PPi + 2 H+ | cytosol | 3.6.1.-, 3.6.1.19 | cst:CLOST_0588 or ntr:B0W44_04475 | -
XTP pyrophosphohydrolase | XTP + H2O => XMP + PPi + 2 H+ | cytosol | 3.6.1.-, 3.6.1.19, 3.6.1.66 | cst:CLOST_0588 or ntr:B0W44_04475 | -
GTP diphosphohydrolase (diphosphate-forming) | H2O + GTP => PPi + 2 H+ + GMP | cytosol | 3.6.1.19, 3.6.1.8 | cst:CLOST_0588 or ntr:B0W44_04475 | -
Inosine 5'-triphosphate pyrophosphohydrolase | ITP + H2O => PPi + 2 H+ + IMP | cytosol | 3.6.1.-, 3.6.1.19, 3.6.1.8 | cst:CLOST_0588 or ntr:B0W44_04475 | -
Deoxyguanosine:orthophosphate ribosyltransferase | deoxyribose-1-phosphate + Guanine => Phosphate + Deoxyguanosine | cytosol | 2.4.2.1, 2.4.2.4 | apv:Apar_0977 or fnu:FN0435 | -
Purine Nucleoside Phosphorylase | Adenosine + Phosphate <=> Adenine + Ribose 1-phosphate | cytosol | 2.4.2.1 | apv:Apar_0977 or fnu:FN0435 | -
ADENPRIBOSYLTRAN-RXN | PRPP + Adenine => AMP + PPi + H+ | cytosol | 2.4.2.7, 2.4.2.8 | fnc:HMPREF0946_01173 or syf:Synpcc7942_2454 or fnc:HMPREF0946_01024 or fnc:HMPREF0946_01819 | -
Deoxyadenosine:orthophosphate ribosyltransferase | Adenine + deoxyribose-1-phosphate => Deoxyadenosine + Phosphate | cytosol | 2.4.2.1 | apv:Apar_0977 or fnu:FN0435 | -
Inosine:Phosphate Alpha-D-Ribosyltransferase | HYXN + Ribose 1-phosphate => Inosine + Phosphate | cytosol | 2.4.2.1, 2.4.2.15 | apv:Apar_0977 or fnu:FN0435 | -
Xanthosine:Orthophosphate Ribosyltransferase | XAN + Ribose 1-phosphate => Xanthosine + Phosphate | cytosol | 2.4.2.-, 2.4.2.1 | apv:Apar_0977 or fnu:FN0435 | -
Purine Nucleoside Phosphorylase | Guanine + Ribose 1-phosphate => Guanosine + Phosphate | cytosol | 2.4.2.1, 2.4.2.15 | apv:Apar_0977 or fnu:FN0435 | -
Deoxyinosine:orthophosphate ribosyltransferase | HYXN + deoxyribose-1-phosphate => Deoxyinosine + Phosphate | cytosol | 2.4.2.1, 2.4.2.4 | apv:Apar_0977 or fnu:FN0435 | -
Adp-Ribose Pyrophosphatase | ADPribose + H2O => AMP + 2 H+ + ribose-5-phosphate | cytosol | 3.6.1.-, 3.6.1.13, 3.6.1.21 | fnc:HMPREF0946_00232 or fnc:HMPREF0946_00344 | -
Phosphoribosylaminoimidazole-Succinocarboxamide Synthetase | 5'-Phosphoribosyl-4-carboxy-5-aminoimidazole + ATP + L-Aspartate => SAICAR + ADP + Phosphate + 2 H+ | cytosol | 6.3.2.6 | fnt:HMPREF0405_00782 | -
Hypoxanthine Phosphoribosyltransferase | PRPP + HYXN => PPi + H+ + IMP | cytosol | 2.4.2.8 | fnc:HMPREF0946_01024 | -
Xmp:Pyrophosphate Phosphoribosyltransferase | PRPP + XAN => PPi + H+ + XMP | cytosol | 2.4.2.22, 2.4.2.8 | fnc:HMPREF0946_01024 | -
Gtp Diphosphokinase | ATP + GTP <=> AMP + 2 H+ + Guanosine 5'-triphosphate,3'-diphosphate | cytosol | 2.7.6.5 | fnc:HMPREF0946_01172 or fnc:HMPREF0946_00397 | -
Guanosine-5'-Triphosphate,3'-Diphosphate Pyrophosphatase | Guanosine 5'-triphosphate,3'-diphosphate + H2O => Guanosine 3',5'-bis(diphosphate) + Phosphate + H+ | cytosol | 3.6.1.11, 3.6.1.40 | tav:G4V39_10830 or tid:Thein_0147 or fnc:HMPREF0946_00341 | -
Guanosine-3',5'-bis(diphosphate) 3'-pyrophosphohydrolase | H2O + Guanosine 3',5'-bis(diphosphate) => PPi + GDP | cytosol | 3.1.7.2 | fnc:HMPREF0946_01172 | -
Adenylokinase | ATP + AMP + H+ <=> 2 ADP | cytosol | 2.7.4.3 | fnc:HMPREF0946_00759 | -
5-carboxyamino-1-(5-phospho-D-ribosyl)imidazole carboxymutase | 5'-Phosphoribosyl-4-carboxy-5-aminoimidazole => 5-phosphoribosyl-5-carboxyaminoimidazole + H+ | cytosol | 5.4.99.18 | fnt:HMPREF0405_00781 | -

Subsystem: Purine metabolism